Lactobacillus plantarum strain ATCC 8014 (Tjmoutinho/Lactobacillus): Arginine and proline metabolism
Organism: Lactiplantibacillus plantarum
20 reactions and 17 genes.
The model file names no subsystems; reactions are grouped by the subsystem or pathway that their identifiers have in BiGG, VMH, KEGG or MetaCyc, so a group may be only a fragment of its pathway.

1. Creatinine iminohydrolase (rxn02090_c), EC 3.5.4.1, 3.5.4.21
   H2O + H+ + Creatinine ⇌ NH3 + N-Methylhydantoin  (cytosol)
   Genes: 1590_._602_._peg_._667

2. 1-Pyrroline-4-hydroxy-2-carboxylate aminohydrolase (decyclizing) (rxn01635_c), EC 3.5.4.22
   NH3 + 2,5-Dioxopentanoate → H2O + H+ + 1-Pyrroline-4-hydroxy-2-carboxylate  (cytosol)
   Genes: 1590_._602_._peg_._665

3. gamma-glutamyl-gamma aminobutyric acid dehydrogenase (rxn05127_c), EC 1.2.1.-
   H2O + NADP + gamma-glutamyl-gamma-butyraldehyde → NADPH + 2 H+ + gamma-Glutamyl-GABA  (cytosol)
   Genes: 1590_._602_._peg_._1381

4. N2-Acetyl-L-ornithine:2-oxoglutarate aminotransferase (rxn01637_c), EC 2.6.1.11
   2-Oxoglutarate + N-Acetylornithine ⇌ L-Glutamate + 2-Acetamido-5-oxopentanoate  (cytosol)
   Genes: 1590_._602_._peg_._2399

5. ATP:L-glutamate 5-phosphotransferase (rxn00179_c), EC 2.7.2.11
   ATP + L-Glutamate ⇌ ADP + L-Glutamyl 5-phosphate  (cytosol)
   Genes: 1590_._602_._peg_._2570

6. L-glutamate-5-semialdehyde:NADP+ 5-oxidoreductase (phosphorylating) (rxn02373_c), EC 1.2.1.41
   NADPH + H+ + L-Glutamyl 5-phosphate → NADP + Phosphate + L-Glutamate5-semialdehyde  (cytosol)
   Genes: 1590_._602_._peg_._2571

7. L-glutamate 5-semialdehyde dehydratase (spontaneous) (rxn02374_c)
   L-Glutamate5-semialdehyde → H2O + H+ + 1-Pyrroline-5-carboxylate  (cytosol)

8. L-Proline:NADP+ 5-oxidoreductase (rxn00931_c), EC 1.5.1.2
   NADP + L-Proline ⇌ NADPH + 2 H+ + 1-Pyrroline-5-carboxylate  (cytosol)
   Genes: 1590_._602_._peg_._1360

9. L-Proline:NAD+ 5-oxidoreductase (rxn00929_c), EC 1.5.1.2
   NAD + L-Proline ⇌ NADH + 2 H+ + 1-Pyrroline-5-carboxylate  (cytosol)
   Genes: 1590_._602_._peg_._1360

10. Acetyl-CoA:L-glutamate N-acetyltransferase (rxn00192_c), EC 2.3.1.1
   Acetyl-CoA + L-Glutamate → CoA + H+ + N-Acetyl-L-glutamate  (cytosol)
   Genes: 1590_._602_._peg_._2401

11. N2-Acetyl-L-ornithine:L-glutamate N-acetyltransferase (rxn01636_c), EC 2.3.1.35
   L-Glutamate + N-Acetylornithine ⇌ Ornithine + N-Acetyl-L-glutamate  (cytosol)
   Genes: 1590_._602_._peg_._2401

12. L-ornithine carboxy-lyase (putrescine-forming) (rxn00470_c), EC 4.1.1.17
   Ornithine + H+ → CO2 + Putrescine  (cytosol)
   Genes: 1590_._602_._peg_._915

13. L-Arginine:4-aminobutanoate amidinotransferase (rxn01461_c), EC 2.1.4.1
   L-Arginine + GABA ⇌ Ornithine + 4-Guanidinobutanoate  (cytosol)
   Genes: 1590_._602_._peg_._2369 or 1590_._602_._peg_._302

14. Carbamoyl-phosphate:L-ornithine carbamoyltransferase (rxn01019_c), EC 2.1.3.3
   Ornithine + Carbamoylphosphate → Phosphate + H+ + Citrulline  (cytosol)
   Genes: 1590_._602_._peg_._2398

15. ATP:N-acetyl-L-glutamate 5-phosphotransferase (rxn01917_c), EC 2.7.2.8
   ATP + N-Acetyl-L-glutamate ⇌ ADP + n-acetylglutamyl-phosphate  (cytosol)
   Genes: 1590_._602_._peg_._2400 or 1590_._602_._peg_._2400

16. N-acetyl-L-glutamate-5-semialdehyde:NADP+ 5-oxidoreductase (phosphrylating) (rxn02465_c), EC 1.2.1.38
   NADPH + H+ + n-acetylglutamyl-phosphate → NADP + Phosphate + 2-Acetamido-5-oxopentanoate  (cytosol)
   Genes: 1590_._602_._peg_._2402

17. 4-Guanidinobutanamide amidohydrolase (rxn02275_c), EC 3.5.1.4
   H2O + 4-Guanidinobutanamide → NH3 + 4-Guanidinobutanoate  (cytosol)
   Genes: 1590_._602_._peg_._2468

18. carbamoyl-phosphate:N2-acetyl-L-ornithine carbamoyltransferase (rxn05012_c), EC 2.1.3.9
   Carbamoylphosphate + N-Acetylornithine → Phosphate + H+ + N-Acetyl-L-citrulline  (cytosol)
   Genes: 1590_._602_._peg_._1929 or 1590_._602_._peg_._303

19. 4-aminobutanal:NAD+ 1-oxidoreductase (rxn01851_c), EC 1.2.1.-, 1.2.1.19, 1.2.1.3
   H2O + NAD + 4-Aminobutanal → NADH + 2 H+ + GABA  (cytosol)
   Genes: 1590_._602_._peg_._1381

20. rxn05126 (rxn05126_c), EC 1.2.1.-
   H2O + NAD + gamma-glutamyl-gamma-butyraldehyde → NADH + 2 H+ + gamma-Glutamyl-GABA  (cytosol)
   Genes: 1590_._602_._peg_._1381

Genes: 1590_._602_._peg_._2570, 1590_._602_._peg_._2401, 1590_._602_._peg_._667, 1590_._602_._peg_._915, 1590_._602_._peg_._665, 1590_._602_._peg_._1381, 1590_._602_._peg_._2399, 1590_._602_._peg_._2468, 1590_._602_._peg_._2400, 1590_._602_._peg_._1360, 1590_._602_._peg_._1929, 1590_._602_._peg_._303, 1590_._602_._peg_._2369, 1590_._602_._peg_._302, 1590_._602_._peg_._2571, 1590_._602_._peg_._2402, 1590_._602_._peg_._2398